One subsystem of Model Exported from COBRA Toolbox (emilpaulitz/PCM), a genome-scale metabolic model of an organism or community that the file does not name: 82 reactions and 5 genes.

reaction | equation | compartment | EC | gene rule | PMID
t_CLT | gamma-L-Glutamyl-L-cysteine [chloroplast] => gamma-L-Glutamyl-L-cysteine [cytosol] | several | - | - | -
glycolate transporter | Glycolate [chloroplast] <=> Glycolate [cytosol] + photorespiration exchange constraint [chloroplast] | several | - | - | -
glycerate transporter | Glycerate [chloroplast] <=> D-glycerate [cytosol] + photorespiration exchange constraint [chloroplast] | several | - | - | -
t_MEX | Maltose [chloroplast] => Maltose [cytosol] | several | - | - | -
t_PPT | Orthophosphate [chloroplast] + Phosphoenolpyruvate [cytosol] <=> Orthophosphate [cytosol] + Phosphoenolpyruvate [chloroplast] | several | - | - | -
t_XPT_E4P | Orthophosphate [chloroplast] + D-Erythrose 4-phosphate [cytosol] => Orthophosphate [cytosol] + Erythrose 4-phosphate [chloroplast] | several | - | - | -
t_XPT_R5P | Orthophosphate [chloroplast] + D-Ribulose 5-phosphate [cytosol] => Orthophosphate [cytosol] + Ribulose 5-phosphate [chloroplast] | several | - | - | -
t_XPT_X5P | Orthophosphate [chloroplast] + D-Xylulose 5-phosphate [cytosol] => Orthophosphate [cytosol] + Xylulose 5-phosphate [chloroplast] | several | - | - | -
t_pGlcT | Glucose [chloroplast] => Glucose [cytosol] | several | - | - | -
AC diffusion | Acetate [cytosol] <=> Acetate [chloroplast] | several | - | - | -
Brittle1 protein transporter | Adenosine 5-monophosphate [chloroplast] => Adenosine 5-monophosphate [cytosol] | several | - | - | -
NAD transporter | Adenosine 5-monophosphate [chloroplast] + NAD+ [cytosol] <=> NAD+ [chloroplast] + Adenosine 5-monophosphate [cytosol] | several | - | - | -
Brittle1 protein transporter | Adenosine 5-diphosphate [chloroplast] => Adenosine 5-diphosphate [cytosol] | several | - | - | -
t_NTT | Adenosine 5-triphosphate [cytosol] + Adenosine 5-diphosphate [chloroplast] <=> Adenosine 5-triphosphate [chloroplast] + Adenosine 5-diphosphate [cytosol] | several | - | - | -
Brittle1 protein transporter | Adenosine 5-triphosphate [chloroplast] => Adenosine 5-triphosphate [cytosol] | several | - | - | -
Import Pi | 3 Adenosine 5-triphosphate [cytosol] + 3 H2O, water [cytosol] => 3 Adenosine 5-diphosphate [cytosol] + Orthophosphate [chloroplast] + 2 Orthophosphate [cytosol] + 3 H+, proton [chloroplast] | several | - | - | -
NAD transporter | Adenosine 5-diphosphate [chloroplast] + NAD+ [cytosol] <=> NAD+ [chloroplast] + Adenosine 5-diphosphate [cytosol] | several | - | - | -
transport, PC | H+, proton [cytosol] <=> H+, proton [chloroplast] | several | - | - | -
Tr_Pyr_H_hc | H+, proton [cytosol] + Pyruvate [cytosol] <=> Pyruvate [chloroplast] + H+, proton [chloroplast] | several | - | - | -
Tr_Pyr_Mal_hc | Pyruvate [chloroplast] + Malate [cytosol] <=> Malate [chloroplast] + Pyruvate [cytosol] | several | - | - | -
t_DiT1 | alpha-Ketoglutarate, 2-Oxoglutarate [cytosol] + Malate [chloroplast] => alpha-Ketoglutarate, 2-Oxoglutarate [chloroplast] + Malate [cytosol] | several | - | - | -
t_DiT2 | Glutamate [chloroplast] + Malate [cytosol] => Glutamate [cytosol] + Malate [chloroplast] | several | - | - | -
Glu importer | Glutamate [cytosol] => Glutamate [chloroplast] | several | - | - | -
t_DiT1b | Oxaloacetate [cytosol] + Malate [chloroplast] => Oxaloacetate [chloroplast] + Malate [cytosol] | several | - | - | -
Nucleotide transporter | Adenosine 5-triphosphate [cytosol] + Adenosine 5-diphosphate [chloroplast] + Orthophosphate [chloroplast] => Adenosine 5-triphosphate [chloroplast] + Adenosine 5-diphosphate [cytosol] + Orthophosphate [cytosol] | several | - | - | -
transport, CAs | N-Carbamoyl-L-aspartate [chloroplast] <=> N-Carbamoyl-L-aspartate [cytosol] | several | - | - | -
transport, CMP | Cytidine 5-monophosphate [chloroplast] <=> Cytidine 5-monophosphate [cytosol] | several | - | - | -
CO2 diffusion | CO2, carbon dioxide [cytosol] <=> CO2, carbon dioxide [chloroplast] | several | - | - | -
transport, Coenzyme-A | CoA [cytosol] <=> CoA [chloroplast] | several | - | - | -
transport, CTP | Cytidine triphosphate [cytosol] <=> Cytidine triphosphate [chloroplast] | several | - | - | -
Fum exporter | Fumarate [chloroplast] => Fumarate [cytosol] | several | - | - | -
transport, GDP | Guanosine diphosphate [cytosol] <=> Guanosine diphosphate [chloroplast] | several | - | - | -
G6P exporter | Orthophosphate [chloroplast] + beta-D-glucose 6-phosphate [cytosol] => Orthophosphate [cytosol] + beta-D-glucose 6-phosphate [chloroplast] | several | - | - | -
transport, GTP | Guanosine triphosphate [cytosol] <=> Guanosine triphosphate [chloroplast] | several | - | - | -
H2O diffusion | H2O, water [cytosol] <=> H2O, water [chloroplast] | several | - | - | -
H2S diffusion | Hydrosulfide [cytosol] <=> Hydrosulfide [chloroplast] | several | - | - | -
H-Cys exporter | Homocysteine [chloroplast] => Homocysteine [cytosol] | several | - | - | -
transport, MOB | 3-Methyl-2-oxobutanoate [chloroplast] <=> 3-Methyl-2-oxobutanoate [cytosol] | several | - | - | -
transport, NAR | Nicotinic acid ribonucleotide [chloroplast] <=> Nicotinic acid ribonucleotide [cytosol] | several | - | - | -
NAD transporter | NAD+ [cytosol] <=> NAD+ [chloroplast] | several | - | - | -
NO2 transporter | Nitrite [cytosol] => Nitrite [chloroplast] | several | - | - | -
O2 diffusion | O2, oxygen [cytosol] <=> O2, oxygen [chloroplast] | several | - | - | -
Phe exporter | Phenylalanine [chloroplast] => Phenylalanine [cytosol] | several | - | - | -
Polyol transporter 5 | D-Ribose [cytosol] => D-Ribose [chloroplast] | several | - | - | -
PRPP exporter | 5-Phosphoribosyl 1-pyrophosphate [chloroplast] => 5-Phosphoribosyl 1-pyrophosphate [cytosol] | several | - | - | -
Ser exporter | Serine [chloroplast] => Serine [cytosol] | several | - | - | -
SO4 diffusion | Sulfate [cytosol] <=> Sulfate [chloroplast] | several | - | - | -
TP/Pi translocator | Orthophosphate [cytosol] + Glyceraldehyde 3-phosphate [chloroplast] <=> Orthophosphate [chloroplast] + Glyceraldehyde 3-phosphate [cytosol] | several | - | - | -
TP/Pi translocator | Orthophosphate [cytosol] + Dihydroxyacetone phosphate [chloroplast] <=> Orthophosphate [chloroplast] + Dihydroxyacetone phosphate [cytosol] | several | - | - | -
transport, Uracil | H+, proton [cytosol] + Uracil [cytosol] => H+, proton [chloroplast] + Uracil [chloroplast] | several | - | - | -
transport, dAD | (R)-N6-dihydrolipoyl-L-lysyl-(protein) [cytosol] <=> (R)-N6-dihydrolipoyl-L-lysyl-(protein) [chloroplast] | several | - | - | -
transport, SA | Shikimate [chloroplast] <=> Shikimate [cytosol] | several | - | - | -
Lys exporter | Lysine [chloroplast] => Lysine [cytosol] | several | - | - | -
ABC Acyl Transporter D family member 2, chloroplastic | [FA0705] CoA 16:0 [Palmitoyl-CoA] [outerChloroplastEnvelopeMembrane] => [FA0705] CoA 16:0 [Palmitoyl-CoA] [cytosol] | several | - | - | -
ABC Acyl Transporter D family member 2, chloroplastic | [FA0705] CoA 18:0 [Stearoyl-CoA] [outerChloroplastEnvelopeMembrane] => [FA0705] CoA 18:0 [Stearoyl-CoA] [cytosol] | several | - | - | -
ABC Acyl Transporter D family member 2, chloroplastic | [FA0705] CoA 18:1(9Z) [Oleoyl-CoA] [outerChloroplastEnvelopeMembrane] => [FA0705] CoA 18:1(9Z) [Oleoyl-CoA] [cytosol] | several | - | - | -
protein FATTY ACID EXPORT 1, chloroplastic | [FA0101] FA 16:0 [chloroplast] => [FA0101] FA 16:0 [outerChloroplastEnvelopeMembrane] | several | - | - | -
protein FATTY ACID EXPORT 1, chloroplastic | [FA0101] FA 18:0 [chloroplast] => [FA0101] FA 18:0 [outerChloroplastEnvelopeMembrane] | several | - | - | -
Protein FATTY ACID EXPORT 1, chloroplastic | [FA0101] FA 18:1(9Z) [chloroplast] => [FA0101] FA 18:1(9Z) [outerChloroplastEnvelopeMembrane] | several | - | - | -
transport, PC | [GP0101] PC(16:0/18:2(9Z,12Z)) [cytosol] <=> [GP0101] PC(16:0/18:2(9Z,12Z)) [outerChloroplastEnvelopeMembrane] | several | - | - | -
transport, PC | [GP0101] PC(18:1(9Z)_18:2(9Z,12Z)) [cytosol] <=> [GP0101] PC(18:1(9Z)_18:2(9Z,12Z)) [outerChloroplastEnvelopeMembrane] | several | - | - | -
transport, PC | [GP0101] PC(18:2(9Z,12Z)/18:2(9Z,12Z)) [cytosol] <=> [GP0101] PC(18:2(9Z,12Z)/18:2(9Z,12Z)) [outerChloroplastEnvelopeMembrane] | several | - | - | -
transport, PA | [GP1001] PA(16:0/18:2(9Z,12Z)), eukaryotic [outerChloroplastEnvelopeMembrane] => [GP1001] PA(16:0/18:2(9Z,12Z)), eukaryotic [chloroplastMembrane] | several | - | At1g19800 and At1g27695 and lcl_NC_052409.1_prot_XP_038971218.1_20 and At3g06960 and At3g20320 | -
transport, PA | [GP1001] PA(18:1(9Z)_18:2(9Z,12Z)) [outerChloroplastEnvelopeMembrane] => [GP1001] PA(18:1(9Z)_18:2(9Z,12Z)) [chloroplastMembrane] | several | - | At1g19800 and At1g27695 and lcl_NC_052409.1_prot_XP_038971218.1_20 and At3g06960 and At3g20320 | -
transport, PA | [GP1001] PA(18:2(9Z,12Z)/18:2(9Z,12Z)) [outerChloroplastEnvelopeMembrane] => [GP1001] PA(18:2(9Z,12Z)/18:2(9Z,12Z)) [chloroplastMembrane] | several | - | At1g19800 and At1g27695 and lcl_NC_052409.1_prot_XP_038971218.1_20 and At3g06960 and At3g20320 | -
fatty acid binding proteins | [FA0705] CoA 18:2(9Z,12Z) [Linoleoyl-CoA] [chloroplastMembrane] => [FA0705] CoA 18:2(9Z,12Z) [Linoleoyl-CoA] [cytosol] | several | - | - | -
fatty acid binding proteins | [FA0705] CoA 18:3(9Z,12Z,15Z) [Linolenoyl-CoA] [chloroplastMembrane] => [FA0705] CoA 18:3(9Z,12Z,15Z) [Linolenoyl-CoA] [cytosol] | several | - | - | -
transport, beta-GG | 3-beta-D-Galactosyl-sn-glycerol [chloroplast] <=> 3-beta-D-Galactosyl-sn-glycerol [cytosol] | several | - | - | -
transport, OPDA | [FA0201] FA 18:4;O [(15Z)-12-Oxophyto-10,15-dienoate] [chloroplastMembrane] <=> [FA0201] FA 18:4;O [(15Z)-12-Oxophyto-10,15-dienoate] [cytosol] | several | - | - | -
transport, tRNA | tRNA(Glu) [cytosol] <=> tRNA(Glu) [chloroplast] | several | - | - | -
adomet / adohcy exchange | S-Adenosylmethionine [chloroplast] + Adenosylhomocysteine [cytosol] <=> Adenosylhomocysteine [chloroplast] + S-Adenosylmethionine [cytosol] | several | - | - | -
Ammonia transporter | Ammonia [cytosol] => Ammonia [chloroplast] | several | - | - | -
Xanthoxin transporter, precursor for ABA production | Xanthoxin [chloroplast] => Xanthoxin [cytosol] | several | - | - | -
p-ABA transporter, precursor for THF production | 4-Aminobenzoate; p-ABA [chloroplast] => 4-Aminobenzoate; p-ABA [cytosol] + THF biosynthesis ex-/import constraint [chloroplast] | several | - | - | -
Tr_THF | 5,6,7,8-Tetrahydrofolate [cytosol] + THF biosynthesis ex-/import constraint [chloroplast] <=> 5,6,7,8-Tetrahydrofolate [chloroplast] | several | - | - | -
trans-zeatin riboside transporter, precursor for zeatin/cytokininin production | trans-Zeatin riboside [chloroplast] => trans-Zeatin riboside [cytosol] | several | - | - | -
riboflavin transporter | Riboflavin [chloroplast] => Riboflavin [cytosol] | several | - | - | -
2-Oxoglutaramate transporter | 2-Oxoglutaramate [cytosol] => 2-Oxoglutaramate [chloroplast] | several | - | - | -
2-Oxosuccinamate transporter | 2-Oxosuccinamate [cytosol] => 2-Oxosuccinamate [chloroplast] | several | - | - | -
t TPT DAP | Orthophosphate [cytosol] + Dihydroxyacetone phosphate [chloroplast] + 3-Phosphoglycerate [cytosol] => Orthophosphate [chloroplast] + Dihydroxyacetone phosphate [cytosol] + 3-Phosphoglycerate [chloroplast] | several | - | - | -
TP/Pi translocator | Orthophosphate [cytosol] + 3-Phosphoglycerate [chloroplast] <=> Orthophosphate [chloroplast] + 3-Phosphoglycerate [cytosol] | several | - | - | -
t TPT G3P | Orthophosphate [cytosol] + Glyceraldehyde 3-phosphate [chloroplast] + 3-Phosphoglycerate [cytosol] => Orthophosphate [chloroplast] + Glyceraldehyde 3-phosphate [cytosol] + 3-Phosphoglycerate [chloroplast] | several | - | - | -

Subsystem: transport